One subsystem of Path2Models BMID000000140901, a genome-scale metabolic model of Nitrosococcus oceani (strain ATCC 19707 / NCIMB 11848): 62 reactions and 66 genes.
The model assigns no subsystems; reactions are grouped by the KEGG pathway of their KEGG reaction, so a group may be only a fragment of its pathway. Arrows are two-way because the pipeline did not curate directions.

- UDP + ADP <=> ATP + UMP(2-) in the intracellular. ATP:UMP phosphotransferase (EC 2.7.4.14, 2.7.4.22, 2.7.4.25, 2.7.4.4), encoded by Noc_0810 or Noc_0179 or MetaCyc_GCI3_817_MONOMER or MetaCyc_GCI3_181_MONOMER.
- uracil + 5-phosphoribosyl diphosphate <=> diphosphate(3-) + UMP(2-) in the intracellular. UMP:diphosphate phospho-alpha-D-ribosyltransferase (EC 2.4.2.9), encoded by Noc_0366 or MetaCyc_GCI3_370_MONOMER.
- orotate + 5-phosphoribosyl diphosphate <=> diphosphate(3-) + orotidine 5'-phosphate(3-) in the intracellular. Orotidine-5'-phosphate:diphosphate phospho-alpha-D-ribosyl-transferase (EC 2.4.2.10), encoded by Noc_2998 or MetaCyc_GCI3_3050_MONOMER.
- H(+) + orotidine 5'-phosphate(3-) <=> CO(2) + UMP(2-) in the intracellular. orotidine-5'-phosphate carboxy-lyase (UMP-forming) (EC 4.1.1.23), encoded by Noc_2353 or MetaCyc_GCI3_2396_MONOMER.
- 2 H(+) + H2O + N-carbamoyl-beta-alaninate <=> CO(2) + beta-alanine zwitterion + NH4(+) in the intracellular. N-Carbamoyl-beta-alanine amidohydrolase (EC 3.5.1.6), encoded by MetaCyc_GCI3_2492_MONOMER.
- H(+) + H2O + CTP(3-) <=> UTP (3-) + NH4(+) in the intracellular. CTP aminohydrolase (EC 3.5.4.13), encoded by Noc_1180.
- 2 H(+) + CTP(3-) + ADP + phosphate <=> UTP (3-) + NH4(+) + ATP in the intracellular. UTP:ammonia ligase (ADP-forming) (EC 6.3.4.2), encoded by Noc_0850.
- H(+) + H2O + dCTP(3-) <=> NH4(+) + dUTP(3-) in the intracellular. dCTP aminohydrolase (EC 3.5.4.13, 3.5.4.14), encoded by Noc_1180 or MetaCyc_GCI3_1199_MONOMER.
- H2O + dUTP(3-) <=> H(+) + diphosphate(3-) + dUMP in the intracellular. dUTP nucleotidohydrolase (EC 3.6.1.19, 3.6.1.23), encoded by Noc_2993 or Noc_2443 or MetaCyc_GCI3_3045_MONOMER.
- dUDP + ADP <=> dUMP + ATP in the intracellular. ATP:dUMP phosphotransferase (EC 2.7.4.14, 2.7.4.22, 2.7.4.25, 2.7.4.4, 2.7.4.9, 2.7.4.-), encoded by Noc_1660.
- (6R)-5,10-methylenetetrahydrofolate + dUMP <=> dTMP + dihydrofolate(2-) in the intracellular. 5,10-Methylenetetrahydrofolate:dUMP C-methyltransferase (EC 2.1.1.45), encoded by Noc_0234 or MetaCyc_GCI3_238_MONOMER.
- dTDP + ADP <=> dTMP + ATP in the intracellular. ATP:dTMP phosphotransferase (EC 2.7.4.12, 2.7.4.9), encoded by Noc_1660 or MetaCyc_GCI3_1683_MONOMER.
- H2O + dTMP <=> thymidine + phosphate in the intracellular. Thymidylate 5'-phosphohydrolase (EC 3.1.3.35, 3.1.3.5), encoded by Noc_0789 or Noc_1810.
- H(+) + dTMP + ADP <=> ATP + thymidine in the intracellular. ATP:thymidine 5'-phosphotransferase (EC 2.7.1.21), no gene assigned.
- thymidine + phosphate <=> thymine + 2-deoxy-alpha-D-ribose 1-phosphate(2-) in the intracellular. thymidine:phosphate deoxy-alpha-D-ribosyltransferase (EC 2.4.2.2, 2.4.2.4), no gene assigned.
- H(+) + thymine + NADPH <=> NADP(+) + 5,6-dihydrothymine in the intracellular. 5,6-Dihydrothymine:NADP+ oxidoreductase (EC 1.3.1.2), no gene assigned.
- H2O + 5,6-dihydrothymine <=> H(+) + 3-ureido-isobutyrate in the intracellular. 5,6-Dihydrothymine amidohydrolase (EC 3.5.2.2), encoded by MetaCyc_GCI3_368_MONOMER.
- H(+) + thioredoxin disulfide + NADPH <=> thioredoxin + NADP(+) in the intracellular. NADPH:oxidized-thioredoxin oxidoreductase (EC 1.6.4.5, 1.8.1.9), encoded by Noc_0345 or MetaCyc_GCI3_349_MONOMER.
- H(+) + uracil + NADPH <=> NADP(+) + 5,6-dihydrouracil in the intracellular. 5,6-Dihydrouracil:NADP+ oxidoreductase (EC 1.3.1.1, 1.3.1.2), no gene assigned.
- H2O + 5,6-dihydrouracil <=> H(+) + N-carbamoyl-beta-alaninate in the intracellular. 5,6-Dihydrouracil amidohydrolase (EC 3.5.2.2), encoded by MetaCyc_GCI3_368_MONOMER.
- thioredoxin + UDP <=> thioredoxin disulfide + H2O + dUDP in the intracellular. 2'-Deoxyuridine 5'-diphosphate:oxidized-thioredoxin 2'-oxidoreductase (EC 1.17.4.1), encoded by Noc_2527 or Noc_2528 or MetaCyc_GCI3_2571_MONOMER or MetaCyc_GCI3_2572_MONOMER.
- H(+) + ATP + dUDP <=> dUTP(3-) + ADP in the intracellular. ATP:dUDP phosphotransferase (EC 2.7.4.6), encoded by Noc_0899.
- thioredoxin + CDP <=> thioredoxin disulfide + H2O + dCDP in the intracellular. 2'-Deoxycytidine diphosphate:oxidized-thioredoxin 2'-oxidoreductase (EC 1.17.4.1), encoded by Noc_2527 or Noc_2528.
- H(+) + ATP + dCDP <=> dCTP(3-) + ADP in the intracellular. ATP:dCDP phosphotransferase (EC 2.7.4.6), encoded by Noc_0899 or MetaCyc_GCI3_908_MONOMER.
- diphosphate(3-) + DNA <=> dCTP(3-) + DNA in the intracellular. Deoxycytidine triphosphate:DNA deoxynucleotidyltransferase (DNA-directed) (EC 2.7.7.7), encoded by Noc_0002 or Noc_0288 or Noc_0554 or Noc_0636 or Noc_0846 or Noc_1659 or Noc_2593 or Noc_2663 or Noc_2814.
- diphosphate(3-) + DNA <=> dTTP(3-) + DNA in the intracellular. deoxythymidine triphosphate:DNA deoxynucleotidyltransferase (DNA-directed) (EC 2.7.7.7), encoded by Noc_0002 or Noc_0288 or Noc_0554 or Noc_0636 or Noc_0846 or Noc_1659 or Noc_2593 or Noc_2663 or Noc_2814.
- H(+) + dTDP + ATP <=> dTTP(3-) + ADP in the intracellular. ATP:dTDP phosphotransferase (EC 2.7.4.6), encoded by Noc_0899 or MetaCyc_GCI3_908_MONOMER.
- dCDP + ADP <=> dCMP(2-) + ATP in the intracellular. ATP:dCMP phosphotransferase (EC 2.7.4.14, 2.7.4.25, 2.7.4.-), encoded by Noc_0179 or MetaCyc_GCI3_181_MONOMER.
- H2O + dCMP(2-) <=> 2'-deoxycytidine + phosphate in the intracellular. 2'-Deoxycytidine 5'-monophosphate phosphohydrolase (EC 3.1.3.-, 3.1.3.5), encoded by Noc_0789 or Noc_1810.
- H2O + dCDP <=> H(+) + dCMP(2-) + phosphate in the intracellular. dCDP nucleotidohydrolase (EC 3.6.1.12, 3.6.1.15, 3.6.1.19, 3.6.1.6, 3.6.1.9), encoded by Noc_0179.
- H(+) + H2O + dCMP(2-) <=> NH4(+) + dUMP in the intracellular. dCMP aminohydrolase (EC 3.5.4.12, 3.5.4.14), encoded by MetaCyc_GCI3_1231_MONOMER.
- H(+) + H2O + cytidine <=> NH4(+) + uridine in the intracellular. Cytidine aminohydrolase (EC 3.5.4.5), encoded by MetaCyc_GCI3_1231_MONOMER.
- H(+) + H2O + cytosine <=> NH4(+) + uracil in the intracellular. Cytosine aminohydrolase (EC 3.5.4.1), no gene assigned.
- H2O + pseudouridine 5'-phosphate(2-) <=> uracil + D-ribose 5-phosphate in the intracellular. uracil hydro-lyase (adding D-ribose 5-phosphate;pseudouridine-5'-phosphate-forming) (EC 3.2.-.-, 4.2.1.70), encoded by MetaCyc_GCI3_1033_MONOMER or MetaCyc_GCI3_1056_MONOMER or MetaCyc_GCI3_2151_MONOMER or MetaCyc_GCI3_2594_MONOMER or MetaCyc_GCI3_2893_MONOMER.
- uridine + phosphate <=> uracil + alpha-D-ribose 1-phosphate(2-) in the intracellular. Uridine:phosphate alpha-D-ribosyltransferase (EC 2.4.2.2, 2.4.2.3), no gene assigned.
- H2O + UMP(2-) <=> uridine + phosphate in the intracellular. Uridine 5'-monophosphate phosphohydrolase (EC 3.1.3.1, 3.1.3.2, 3.1.3.25, 3.1.3.31, 3.1.3.5, 3.1.4.16), encoded by Noc_0789 or Noc_1810.
- H(+) + uridine + GTP <=> H(+) + GDP(2-) + UMP(2-) in the intracellular. GTP:uridine 5'-phosphotransferase (EC 2.7.1.48), no gene assigned.
- H(+) + cytidine + GTP <=> H(+) + GDP(2-) + CMP in the intracellular. GTP:cytidine 5'-phosphotransferase (EC 2.7.1.-, 2.7.1.48), no gene assigned.
- H(+) + diphosphate(3-) + UMP(2-) <=> UTP (3-) + H2O in the intracellular. Uridine triphosphate pyrophosphohydrolase (EC 3.1.3.31, 3.1.4.1, 3.6.1.19, 3.6.1.23, 3.6.1.8, 3.6.1.9), encoded by Noc_2443.
- diphosphate(3-) + A 3'-phosphopolynucleotide <=> UTP (3-) + A 3'-phosphopolynucleotide in the intracellular. UTP:RNA uridylyltransferase (EC 2.7.7.48, 2.7.7.52, 2.7.7.6), encoded by Noc_1213 or Noc_2300 or Noc_2330 or Noc_2331.
- UDP + A 3'-phosphopolynucleotide <=> A 3'-phosphopolynucleotide + phosphate in the intracellular. polyribonucleotide:phosphate uridylyltransferase (EC 2.7.7.8), encoded by Noc_2116.
- A 3'-phosphopolynucleotide + CTP(3-) <=> diphosphate(3-) + A 3'-phosphopolynucleotide in the intracellular. CTP:RNA cytidylyltransferase (DNA-directed) (EC 2.7.7.48, 2.7.7.6), encoded by Noc_1213 or Noc_2300 or Noc_2330 or Noc_2331.
- CDP + A 3'-phosphopolynucleotide <=> A 3'-phosphopolynucleotide + phosphate in the intracellular. polyribonucleotide:phosphate cytidylyltransferase (EC 2.7.7.8), encoded by Noc_2116.
- H(+) + UDP + ATP <=> UTP (3-) + ADP in the intracellular. ATP:UDP phosphotransferase (EC 2.7.4.6), encoded by Noc_0899 or MetaCyc_GCI3_908_MONOMER.
- 2 H(+) + CTP(3-) + ADP + L-glutamate + phosphate <=> UTP (3-) + H2O + ATP + L-glutamine zwitterion in the intracellular. UTP:L-glutamine amido-ligase (ADP-forming) (EC 6.3.4.2), encoded by Noc_0850 or MetaCyc_GCI3_857_MONOMER.
- H2O + 2 ATP + L-glutamine zwitterion + bicarbonate <=> 2 H(+) + carbamoyl phosphate(2-) + 2 ADP + L-glutamate + phosphate in the intracellular. hydrogen-carbonate:L-glutamine amido-ligase (ADP-forming, carbamate-phosphorylating) (EC 6.3.5.5), encoded by Noc_2572 or Noc_2573 or MetaCyc_GCI3_2618_MONOMER.
- H(+) + N-carbamoyl-L-aspartate(2-) + phosphate <=> carbamoyl phosphate(2-) + L-aspartate(1-) in the intracellular. carbamoyl-phosphate:L-aspartate carbamoyltransferase (EC 2.1.3.2), encoded by Noc_0365 or Noc_0778 or MetaCyc_GCI3_369_MONOMER or MetaCyc_GCI3_785_MONOMER.
- H2O + UppppU <=> H(+) + UTP (3-) + UMP(2-) in the intracellular. P1,P4-bis(5'-uridyl)-tetraphosphate uridylohydrolase (EC 3.6.1.17), encoded by Noc_1415.
- H(+) + ADP + UMP(2-) <=> uridine + ATP in the intracellular. ATP:uridine 5'-phosphotransferase (EC 2.7.1.48), no gene assigned.
- UDP + H2O <=> H(+) + UMP(2-) + phosphate in the intracellular. UDP phosphohydrolase (EC 3.1.3.31, 3.6.1.15, 3.6.1.22, 3.6.1.42, 3.6.1.5, 3.6.1.6, 3.6.1.9, 3.6.4.9), no gene assigned.
- H(+) + H(+) + UDP + phosphate <=> UTP (3-) + H2O in the intracellular. UTP phosphohydrolase (EC 3.1.3.31, 3.1.3.8, 3.6.1.15, 3.6.1.28, 3.6.1.3, 3.6.1.39, 3.6.1.5, 3.6.1.6, 3.6.1.9, 3.6.3.44, 3.6.4.1, 3.6.4.12, 3.6.4.13, 3.6.4.2, 3.6.4.8, 3.6.4.9), no gene assigned.
- orotate + succinate(2-) <=> (S)-dihydroorotate + fumarate(2-) in the intracellular. (S)-dihydroorotate:fumarate oxidoreductase (EC 1.3.98.1), encoded by Noc_2822 or MetaCyc_GCI3_2870_MONOMER.
- H2O + (S)-dihydroorotate <=> H(+) + N-carbamoyl-L-aspartate(2-) in the intracellular. (S)-dihydroorotate amidohydrolase (EC 3.5.2.3), encoded by Noc_0364 or Noc_2521 or MetaCyc_GCI3_368_MONOMER or MetaCyc_GCI3_2565_MONOMER.
- orotate + a quinol <=> a quinone + (S)-dihydroorotate in the intracellular. (S)-dihydroorotate:quinone oxidoreductase (EC 1.3.5.2), encoded by Noc_2822.
- H(+) + NADH(2-) + orotate <=> (S)-dihydroorotate + NAD(+) in the intracellular. (S)-dihydroorotate:NAD+ oxidoreductase (EC 1.3.1.14, 1.3.3.2, 1.3.99.11), encoded by Noc_2822 or MetaCyc_GCI3_2870_MONOMER.
- H2O + CMP <=> cytidine + phosphate in the intracellular. Cytidine-5'-monophosphate phosphohydrolase (EC 3.1.3.1, 3.1.3.2, 3.1.3.5), encoded by Noc_0789 or Noc_1810.
- H(+) + CMP + ADP <=> ATP + cytidine in the intracellular. ATP:cytidine 5'-phosphotransferase (EC 2.7.1.-, 2.7.1.48, 2.7.1.76), no gene assigned.
- H(+) + pseudouridine 5'-phosphate(2-) + ADP <=> ATP + pseudouridine in the intracellular. ATP:pseudouridine 5'-phosphotransferase (EC 2.7.1.83), no gene assigned.
- H(+) + CDP + ATP <=> CTP(3-) + ADP in the intracellular. ATP:CDP phosphotransferase (EC 2.7.4.3, 2.7.4.6), encoded by Noc_0899 or MetaCyc_GCI3_908_MONOMER.
- H2O + CTP(3-) <=> H(+) + CDP + phosphate in the intracellular. CTP phosphohydrolase (EC 3.1.3.2, 3.1.3.8, 3.1.4.16, 3.1.4.37, 3.6.1.15, 3.6.1.28, 3.6.1.3, 3.6.1.5, 3.6.1.6, 3.6.1.9, 3.6.3.44, 3.6.4.1, 3.6.4.12, 3.6.4.13, 3.6.4.2, 3.6.4.8, 3.6.4.9), no gene assigned.
- CDP + ADP <=> ATP + CMP in the intracellular. ATP:CMP phosphotransferase (EC 2.7.4.14, 2.7.4.25, 2.7.4.3), encoded by Noc_0179 or MetaCyc_GCI3_181_MONOMER.
- H2O + CDP <=> H(+) + CMP + phosphate in the intracellular. CDP phosphohydrolase (EC 3.1.3.2, 3.1.3.31, 3.1.4.16, 3.1.4.37, 3.6.1.15, 3.6.1.5, 3.6.1.6, 3.6.1.9, 3.6.4.9), no gene assigned.

Subsystem: Pyrimidine metabolism